Organism: Mus musculus
Category: Metabolite Pathway / Metabolic
Propagated by homology from PW026070

Summary:
A triglyceride (TG, triacylglycerol, TAG, or triacylglyceride) is an ester derived from glycerol and three fatty acids. Triglycerides are the main constituents of body fat in humans and other animals, as well as vegetable fat. They are also present in the blood to enable the bidirectional transference of adipose fat and blood glucose from the liver, and are a major component of human skin oils. (Wikipedia) De novo biosynthesis of triglycerides is also known as the phosphatidic acid pathway, and it is mainly associated with the liver and adipose tissue. All membrane-localized enzymes are coloured dark green in the image. First, dihydroxyacetone phosphate (or glycerone phosphate) from glycolysis is used by the cytosolic enzyme glycerol-3-phosphate dehydrogenase [NAD(+)] to synthesize sn-glycerol 3-phosphate. Second, the mitochondrial outer membrane enzyme glycerol-3-phosphate acyltransferase esterifies an acyl-group to the sn-1 position of sn-glycerol 3-phosphate to form 1-acyl-sn-glycerol 3-phosphate (lysophosphatidic acid or LPA). The next three steps are localized to the endoplasmic reticulum membrane. The enzyme 1-acyl-sn-glycerol-3-phosphate acyltransferase converts LPA into phosphatidic acid (1,2-diacyl-sn-glycerol 3-phosphate) by esterifying an acyl-group to the sn-2 position of the glycerol backbone. Next, magnesium-dependent phosphatidate phosphatase catalyzes the conversion of phosphatidic acid into diacylglycerol. Last, the enzyme diacylglycerol O-acyltransferase synthesizes triacylglycerol from diacylglycerol and a fatty acyl-CoA.

Proteins:
Glycerol-3-phosphate dehydrogenase [NAD(+)], cytoplasmic (Gpd1, P13707); Glycerol-3-phosphate dehydrogenase [NAD(+)], cytoplasmic (Gpd1, Q5DTS5); Glycerol-3-phosphate acyltransferase; 1-acyl-sn-glycerol-3-phosphate acyltransferase

Genes in the diagram:
Gpam, Agpat1, Lpin1, Dgat1

Metabolites:
Coenzyme A; DG(22:2(13Z,16Z)/20:5(5Z,8Z,11Z,14Z,17Z)/0:0); Dihydroxyacetone phosphate; Docosadienoyl-CoA; Eicosapentaenoyl-CoA; Glycerol 3-phosphate; Hydrogen Ion; LysoPA(22:2(13Z,16Z)/0:0); NAD; NADH; PA(22:2(13Z,16Z)/20:5(5Z,8Z,11Z,14Z,17Z)); Phosphate; TG(22:2(13Z,16Z)/20:5(5Z,8Z,11Z,14Z,17Z)/18:3(9Z,12Z,15Z)); Water; α-Linolenoyl-CoA

Reactions among these elements:
1. Dihydroxyacetone phosphate + NADH => Glycerol 3-phosphate + NAD; catalyst: Glycerol-3-phosphate dehydrogenase [NAD(+)], cytoplasmic (Gpd1)
2. Docosadienoyl-CoA + Glycerol 3-phosphate => Coenzyme A + LysoPA(22:2(13Z,16Z)/0:0); catalyst: Glycerol-3-phosphate acyltransferase (Gpam)
3. LysoPA(22:2(13Z,16Z)/0:0) + Eicosapentaenoyl-CoA => Coenzyme A + PA(22:2(13Z,16Z)/20:5(5Z,8Z,11Z,14Z,17Z)); catalyst: 1-Acyl-sn-glycerol-3-phosphate acyltransferase
4. PA(22:2(13Z,16Z)/20:5(5Z,8Z,11Z,14Z,17Z)) + Water => DG(22:2(13Z,16Z)/20:5(5Z,8Z,11Z,14Z,17Z)/0:0) + Phosphate; catalyst: Phosphatidate phosphatase
5. DG(22:2(13Z,16Z)/20:5(5Z,8Z,11Z,14Z,17Z)/0:0) + α-Linolenoyl-CoA => TG(22:2(13Z,16Z)/20:5(5Z,8Z,11Z,14Z,17Z)/18:3(9Z,12Z,15Z)) + Coenzyme A; catalyst: Diacylglycerol O-acyltransferase

References:
PMID 3027100, PMID 3755721, PMID 3015943, PMID 1721057, PMID 16682971, PMID 16141072, PMID 9299423, PMID 14656967, PMID 15367102, PMID 11792863, PMID 11138012, PMID 9789033

Pathway: De Novo Triacylglycerol Biosynthesis TG(22:2(13Z,16Z)/20:5(5Z,8Z,11Z,14Z,17Z)/18:3(9Z,12Z,15Z)) (SMP0138269, PW139937)